# Phospholipid Biosynthesis CL(10:0/15:1(9Z)/22:1(11Z)/23:1(11Z)) (PW756738)

Organism: Escherichia coli
Category: Metabolic

## Summary
Phospholipids are membrane components in E. coli. The major phospholipids of E. coli are phosphatidylethanolamine, phosphatidylglycerol and cardiolipin. All phospholipids contain sn-glycerol-3-phosphate esterified with fatty acids at the sn-1 and sn-2 positions. The reaction starts from a glycerone phosphate (dihydroxyacetone phosphate) produced in glycolysis. The glycerone phosphate is transformed to a sn-glycerol 3-phosphate (glycerol 3 phosphate) by NADPH driven glycerol-3-phosphate dehydrogenase. Sn-glycerol 3-phosphate is transformed to a 1-acyl-sn-glycerol 3-phosphate(1-oleyl-2-lyso-phosphatidate , 1-palmitoylglycerol 3-phosphate , 1-stearoyl-sn-glycerol 3-phosphate). This can be achieve by a sn-glycerol-3-phosphate 1-0-acyltransferase that interacts either with a long-chain acyl-CoA or with an acyl-[acp]. The 1-acyl-sn-glycerol 3-phosphate is transformed into a 1,2-diacyl-sn-glycerol 3-phosphate through a 1-acylglycerol-3-phosphate O-acyltransferase. This compound is then converted into a CPD-diacylglycerol through a CTP (phosphatidate cytididyltransferase. CPD-diacylglycerol can be transformed either to a L-1-phosphatidylserine or a L-1-phosphatidylglycerol-phosphate through a phosphatidylserine synthase or a phosphatidylglycerophosphate synthase respectively. The L-1-phosphatidylserine transforms into L-1-phosphatidylethanolamine through a phosphatidylserine decarboxylase, o the other hand L-1-phosphatidylglycerol-phosphate gets transformed into a L-1-phosphatidyl-glycerol through a phosphatidylglycerophosphatase. These 2 products combines produce a cardiolipin and a ethanolamine. The L-1 phosphatidyl-glycerol can also interact with cardiolipin synthase resulting in a glycerol and a cardiolipin.

## References
PMID 26443744